1952413.0 (lanl/friendlyNets): Methane metabolism
Organism: Ruminococcaceae bacterium UBA6392
3 reactions and 3 genes.
The model file names no subsystems; reactions are grouped by the subsystem or pathway that their identifiers have in BiGG, VMH, KEGG or MetaCyc, so a group may be only a fragment of its pathway.

- D-fructose-6-phosphate + ATP -> D-fructose-1,6-bisphosphate + ADP + H+ in the cytosol. ATP:D-fructose-6-phosphate 1-phosphotransferase (EC 2.7.1.11), encoded by MCX7658548.1 or MCX7658054.1.
- D-fructose-1,6-bisphosphate <-> Glycerone-phosphate + Glyceraldehyde3-phosphate in the cytosol. D-fructose-1,6-bisphosphate D-glyceraldehyde-3-phosphate-lyase (glycerone-phosphate-forming) (EC 4.1.2.13), encoded by MCX7657884.1.
- Formaldehyde + GSH <-> S-(Hydroxymethyl)glutathione in the cytosol. S-(hydroxymethyl)glutathione synthase (EC 4.4.1.22), no gene assigned.